A KEGG organism pathway
Organism: Streptomyces sp. 769 (Prokaryotes > Bacteria > Actinomycetota > Streptomyces)
Derived from the reference map by orthology, which does not show that the pathway is active here.

## Reactions
L-Selenocysteine => L-Alanine + Hydrogen selenide. L-Selenocysteine + Reduced acceptor <=> Hydrogen selenide + L-Alanine + Acceptor (R03599, EC 4.4.1.16). Catalysed by cysteine desulfurase / selenocysteine lyase: GZL_06612, GZL_02668, GZL_01159.
Selenate => Adenylyl selenate. ATP + Selenate <=> Diphosphate + Adenylyl selenate (R04929, EC 2.7.7.4). Catalysed by sulfate adenylyltransferase subunit 1: GZL_02715; sulfate adenylyltransferase subunit 2: GZL_02714.
Se-Methyl-L-selenocysteine => Methaneselenol. Se-Methyl-L-selenocysteine + H2O <=> Pyruvate + Ammonia + Methaneselenol (R09366, EC 4.4.1.1). Catalysed by cystathionine gamma-lyase: GZL_04627.
L-Selenocysteine => L-Selenocystathionine. O-Phosphorylhomoserine + L-Selenocysteine <=> L-Selenocystathionine + Orthophosphate (R04944, EC 2.5.1.48). Catalysed by cystathionine gamma-synthase: GZL_03729.
Selenohomocysteine => L-Selenomethionine. Selenohomocysteine + 5-Methyltetrahydropteroyltri-L-glutamate <=> L-Selenomethionine + Tetrahydropteroyltri-L-glutamate (R09365, EC 2.1.1.13, 2.1.1.14). Catalysed by 5-methyltetrahydrofolate--homocysteine methyltransferase: GZL_07010; 5-methyltetrahydropteroyltriglutamate--homocysteine methyltransferase: GZL_08229.
L-Selenomethionine => Methaneselenol. L-Selenomethionine + H2O <=> Methaneselenol + Ammonia + 2-Oxobutanoate (R04770, EC 4.4.1.1). Catalysed by cystathionine gamma-lyase: GZL_04627.
L-Selenomethionine => Selenomethionyl-tRNA(Met). ATP + L-Selenomethionine + tRNA(Met) <=> AMP + Diphosphate + Selenomethionyl-tRNA(Met) (R04773, EC 6.1.1.10). Catalysed by methionyl-tRNA synthetase: GZL_04769, GZL_09051.
L-Selenocysteine => L-Selenocystathionine. O-Succinyl-L-homoserine + L-Selenocysteine <=> L-Selenocystathionine + Succinate (R04946, EC 2.5.1.48). Catalysed by cystathionine gamma-synthase: GZL_03729.
Selenite => Hydrogen selenide. Hydrogen selenide + 3 NADP+ + 3 H2O <=> Selenite + 3 NADPH + 5 H+ (R03596, EC 1.8.1.9). Catalysed by thioredoxin reductase (NADPH): GZL_04670, GZL_00548.
Methylselenic acid => Methaneselenol. 2 NADPH + 2 H+ + Methylselenic acid <=> 2 NADP+ + 2 H2O + Methaneselenol (R09372, EC 1.8.1.9). Catalysed by thioredoxin reductase (NADPH): GZL_04670, GZL_00548.

This pathway is Selenocompound metabolism - Streptomyces sp. 769.
KEGG pathway stre00450
Class: Metabolism > Metabolism of other amino acids
